Model Exported from COBRA Toolbox (zimmmermann-kogadeeva-group/GEMsembler): Reactions with no subsystem (part 2 of 3)
Organism: Lactiplantibacillus plantarum WCFS1
400 reactions and 504 genes.

reaction | equation | compartment | EC | gene rule | PMID
acetylglutamate kinase | N Acetyl L glutamate + ATP => N Acetyl L glutamyl 5 phosphate + ADP | cytosol | 2.7.2.8 | COBRAProtein115 [lp_0488] or COBRAProtein629 [lp_0530] | -
N acetyl g glutamyl phosphate reductase | N Acetyl L glutamate 5 semialdehyde + Nicotinamide adenine dinucleotide phosphate + Phosphate <=> N Acetyl L glutamyl 5 phosphate + H + Nicotinamide adenine dinucleotide phosphate reduced | cytosol | 1.2.1.38 | COBRAProtein317 [lp_0487] or COBRAProtein318 [lp_0528] | -
aromatic amino acid transaminase Trp aKG | 2 Oxoglutarate + L Tryptophan <=> L Glutamate + Indolepyruvate | cytosol | 2.6.1.27 | COBRAProtein129 [lp_2684] or COBRAProtein127 [lp_1280] | -
acetylornithine transaminase | N2 Acetyl L ornithine + 2 Oxoglutarate <=> N Acetyl L glutamate 5 semialdehyde + L Glutamate | cytosol | 2.6.1.11 | COBRAProtein421 [lp_0531] | -
dihydrofolate synthase | ATP + Dihydropteroate + L Glutamate => ADP + 7 8 Dihydrofolate + H + Phosphate | cytosol | 6.3.2.12, 6.3.2.17 | COBRAProtein190 [lp_2321] or COBRAProtein191 [lp_3296] | -
dihydrofolate reductase | 7 8 Dihydrofolate + H + Nicotinamide adenine dinucleotide phosphate reduced <=> Nicotinamide adenine dinucleotide phosphate + 5 6 7 8 Tetrahydrofolate | cytosol | 1.5.1.3 | COBRAProtein503 [lp_1869] | -
phosphoribosylaminoimidazolecarboxamide formyltransferase | 10 Formyltetrahydrofolate + 5 Amino 1 5 Phospho D ribosyl imidazole 4 carboxamide <=> 5 Formamido 1 5 phospho D ribosyl imidazole 4 carboxamide + 5 6 7 8 Tetrahydrofolate | cytosol | 2.1.2.3 | COBRAProtein354 [lp_2720] | -
IMP cyclohydrolase | H2O + IMP <=> 5 Formamido 1 5 phospho D ribosyl imidazole 4 carboxamide | cytosol | 2.1.2.3, 3.5.4.10 | COBRAProtein354 [lp_2720] | -
formate tetrahydrofolate ligase | ATP + Formate + 5 6 7 8 Tetrahydrofolate => 10 Formyltetrahydrofolate + ADP + Phosphate | cytosol | 6.3.4.3 | COBRAProtein505 [lp_1779] | -
phosphoribosylglycinamide formyltransferase | 10 Formyltetrahydrofolate + N1 5 Phospho D ribosyl glycinamide <=> N2 Formyl N1 5 phospho D ribosyl glycinamide + H + 5 6 7 8 Tetrahydrofolate | cytosol | 2.1.2.2 | COBRAProtein718 [lp_2721] | -
phosphoribosylformylglycinamidine synthase | ATP + N2 Formyl N1 5 phospho D ribosyl glycinamide + L Glutamine + H2O => ADP + 2 Formamido N1 5 phospho D ribosyl acetamidine + L Glutamate + 2 H + Phosphate | cytosol | 6.3.5.3 | COBRAProtein446 [lp_2726] and COBRAProtein445 [lp_2725] and COBRAProtein444 [lp_2724] | -
phosphoribosylaminoimidazole synthetase | ATP + 2 Formamido N1 5 phospho D ribosyl acetamidine => ADP + 5 amino 1 5 phospho D ribosyl imidazole + H + Phosphate | cytosol | 6.3.3.1 | COBRAProtein722 [lp_2722] | -
4 amino 5 hydroxymethyl 2 methylpyrimidine synthetase | 5 amino 1 5 phospho D ribosyl imidazole + H2O => 4 Amino 5 hydroxymethyl 2 methylpyrimidine + Glycolaldehyde + 0.5 O2 + Phosphate | cytosol | - | COBRAProtein382 [lp_3492] or COBRAProtein380 [lp_1072] or COBRAProtein381 [lp_2936] | -
phosphoribosylaminoimidazole carboxylase | 5 amino 1 5 phospho D ribosyl imidazole + CO2 => 5 amino 1 5 phospho D ribosyl imidazole 4 carboxylate + H | cytosol | 4.1.1.21 | (COBRAProtein392 [lp_1141] and COBRAProtein394 [lp_2729]) or (COBRAProtein394 [lp_2729] and COBRAProtein393 [lp_2728]) | -
phosphoribosylaminoimidazolesuccinocarboxamide synthase | 5 amino 1 5 phospho D ribosyl imidazole 4 carboxylate + L Aspartate + ATP <=> S 2 5 Amino 1 5 phospho D ribosyl imidazole 4 carboxamidosuccinate + ADP + H + Phosphate | cytosol | 6.3.2.6 | COBRAProtein673 [lp_2727] | -
adenylosuccinate lyase | S 2 5 Amino 1 5 phospho D ribosyl imidazole 4 carboxamidosuccinate => 5 Amino 1 5 Phospho D ribosyl imidazole 4 carboxamide + Fumarate | cytosol | 4.3.2.2 | COBRAProtein491 [lp_3269] | -
succinate dehydrogenase menaquinone 7 | Menaquinone 7 + Succinate <=> Fumarate + Menaquinol 7 | cytosol | - | COBRAProtein539 [lp_1425] or COBRAProtein540 [lp_3491] or COBRAProtein538 [lp_0952] or COBRAProtein537 [lp_0055] | -
fumarase | Fumarate + H2O <=> L Malate | cytosol | 4.2.1.2 | COBRAProtein406 [lp_1112] | -
malate dehydrogenase | L Malate + Nicotinamide adenine dinucleotide <=> H + Nicotinamide adenine dinucleotide reduced + Oxaloacetate | cytosol | 1.1.1.299, 1.1.1.37 | COBRAProtein287 [lp_3150] | -
phosphoenolpyruvate carboxykinase | ATP + Oxaloacetate => ADP + CO2 + Phosphoenolpyruvate | cytosol | 4.1.1.49 | COBRAProtein495 [lp_3418] | -
3 phosphoshikimate 1 carboxyvinyltransferase | Phosphoenolpyruvate + Shikimate 5 phosphate <=> 5 O 1 Carboxyvinyl 3 phosphoshikimate + Phosphate | cytosol | 2.5.1.19 | COBRAProtein414 [lp_2035] | -
chorismate synthase | 5 O 1 Carboxyvinyl 3 phosphoshikimate => Chorismate + Phosphate | cytosol | 4.2.3.5 | COBRAProtein401 [lp_2037] | -
4 amino 4 deoxychorismate synthase | Chorismate + L Glutamine => 4 amino 4 deoxychorismate + L Glutamate | cytosol | 2.6.1.85 | - | -
4 aminobenzoate synthase | 4 amino 4 deoxychorismate => 4 Aminobenzoate + H + Pyruvate | cytosol | 4.1.3.38 | - | -
dihydropteroate synthase | 2 Amino 4 hydroxy 6 hydroxymethyl 7 8 dihydropteridine diphosphate + 4 Aminobenzoate => Dihydropteroate + Diphosphate | cytosol | 2.5.1.15 | COBRAProtein23 [lp_3294] | -
pyruvate dehydrogenase | Coenzyme A + Nicotinamide adenine dinucleotide + Pyruvate => Acetyl CoA + CO2 + Nicotinamide adenine dinucleotide reduced | cytosol | 1.2.1.51, 1.2.4.1, 1.8.1.4, 2.3.1.12 | COBRAProtein71 [lp_2151] and COBRAProtein72 [lp_2152] and COBRAProtein73 [lp_2153] and COBRAProtein74 [lp_2154] | -
maltose O acetyltransferase | Acetyl CoA + Maltose => Acetyl maltose + Coenzyme A | cytosol | 2.3.1.79 | COBRAProtein77 [lp_3553] or COBRAProtein76 [lp_2878] or COBRAProtein75 [lp_2550] | -
acetyl CoA carboxylase | Acetyl CoA + ATP + Bicarbonate => ADP + H + Malonyl CoA + Phosphate | cytosol | 6.4.1.2 | (COBRAProtein201 [lp_1678] and COBRAProtein203 [lp_1680] and (COBRAProtein193 [lp_0337] or COBRAProtein199 [lp_0854]) and (COBRAProtein200 [lp_1676] or COBRAProtein194 [lp_0362]) and COBRAProtein202 [lp_1679]) or ((COBRAProtein193 [lp_0337] or COBRAProtein199 [lp_0854]) and COBRAProtein198 [lp_0592] and (COBRAProtein195 [lp_0589] or COBRAProtein194 [lp_0362]) and COBRAProtein196 [lp_0590] and COBRAProtein197 [lp_0591]) | -
Hydroxymethylglutaryl CoA synthase | Coenzyme A + H + Hydroxymethylglutaryl CoA <=> Acetoacetyl CoA + Acetyl CoA + H2O | cytosol | 2.3.3.10 | COBRAProtein222 [lp_2067] | -
Acetyl CoAL homoserine O acetyltransferase | Acetyl CoA + L Homoserine <=> O Acetyl L homoserine + Coenzyme A | cytosol | 2.3.1.31 | COBRAProtein313 [lp_2537] | -
O acetylhomoserine lysase L cysteine | O Acetyl L homoserine + L Cysteine => Acetate + L Cystathionine + H | cytosol | 2.5.1.48 | COBRAProtein683 [lp_2634] | -
cystathionine g lyase | L Cystathionine + H2O => 2 Oxobutanoate + L Cysteine + Ammonium | cytosol | 4.4.1.1 | COBRAProtein396 [lp_3517] or COBRAProtein395 [lp_0255] | -
2 aceto 2 hydroxybutanoate synthase | 2 Oxobutanoate + H + Pyruvate => S 2 Aceto 2 hydroxybutanoate + CO2 | cytosol | 2.2.1.6 | COBRAProtein140 [lp_1005] | -
MoaDcysteine sulfur transferase | MPT synthase small subunit MoaD + ATP + L Cysteine + H2O => MPT synthase sulfurylated small subunit MoaD SH + AMP + Diphosphate + L Serine | cytosol | - | (COBRAProtein431 [lp_2179] and COBRAProtein432 [lp_2180] and COBRAProtein430 [lp_1496] and COBRAProtein225 [lp_1479]) or (COBRAProtein434 [lp_2326] and COBRAProtein433 [lp_2325] and COBRAProtein430 [lp_1496] and COBRAProtein225 [lp_1479]) | -
thiazole phosphate synthesis | MPT synthase sulfurylated small subunit MoaD SH + 1 deoxy D xylulose 5 phosphate + Glycine + Nicotinamide adenine dinucleotide phosphate => 4 Methyl 5 2 phosphoethyl thiazole + MPT synthase small subunit MoaD + CO2 + 2 H2O + 2 H + Nicotinamide adenine dinucleotide phosphate reduced | cytosol | - | COBRAProtein225 [lp_1479] | -
thiamine phosphate diphosphorylase | 2 Methyl 4 amino 5 hydroxymethylpyrimidine diphosphate + 4 Methyl 5 2 phosphoethyl thiazole + H => Diphosphate + Thiamin monophosphate | cytosol | 2.5.1.3 | COBRAProtein543 [lp_0115] | -
thiamine phosphate kinase | ATP + Thiamin monophosphate <=> ADP + Thiamine diphosphate | cytosol | 2.7.4.16 | - | -
molybdopterin synthase | 2 MPT synthase sulfurylated small subunit MoaD SH + Precursor Z in molybdenum cofactor biosynthesis + H2O => 2 MPT synthase small subunit MoaD + molybdopterin + 3 H | cytosol | - | COBRAProtein457 [lp_1478] and COBRAProtein225 [lp_1479] | -
molybdenum cofactor synthase | molybdopterin <=> Molybdenum cofactor | cytosol | - | COBRAProtein280 [lp_1494] | -
Molybdopterin guanine dinucleotide synthase | Molybdenum cofactor + GTP + H => moldybdopterin guanine dinucleotide + H2O + Diphosphate | cytosol | - | COBRAProtein633 [lp_1491] and COBRAProtein634 [lp_1493] | -
L serine deaminase | L Serine => Ammonium + Pyruvate | cytosol | 4.3.1.15, 4.3.1.17, 4.3.1.19 | COBRAProtein57 [lp_0505] and COBRAProtein58 [lp_0506] | -
pyruvate carboxylase | ATP + Bicarbonate + Pyruvate => ADP + H + Oxaloacetate + Phosphate | cytosol | 6.4.1.1 | COBRAProtein224 [lp_2136] | -
L lactate dehydrogenase | L Lactate + Nicotinamide adenine dinucleotide <=> H + Nicotinamide adenine dinucleotide reduced + Pyruvate | cytosol | 1.1.1.27 | COBRAProtein329 [lp_0537] or COBRAProtein330 [lp_1101] | -
2 aminoethylphosphonate pyruvate transaminase | 2 Aminoethyl phosphonate + Pyruvate => L Alanine + Phosphonoacetaldehyde | cytosol | - | COBRAProtein364 [lp_0710] | -
phosphonoacetaldehyde hydrolase | H2O + Phosphonoacetaldehyde => Acetaldehyde + Phosphate | cytosol | 3.11.1.1 | COBRAProtein278 [lp_0711] | -
aldehyde dehydrogenase acetaldehyde NAD | Acetaldehyde + H2O + Nicotinamide adenine dinucleotide => Acetate + 2 H + Nicotinamide adenine dinucleotide reduced | cytosol | 1.2.1.3, 1.2.1.5 | COBRAProtein3 [lp_0047] | -
threonine aldolase | L Threonine <=> Acetaldehyde + Glycine | cytosol | 4.1.2.48, 4.1.2.5 | - | -
alcohol dehydrogenase ethanol NAD | Ethanol + Nicotinamide adenine dinucleotide <=> Acetaldehyde + H + Nicotinamide adenine dinucleotide reduced | cytosol | 1.1.1.1, 1.1.1.71 | COBRAProtein507 [lp_2873] or COBRAProtein506 [lp_1665] or COBRAProtein508 [lp_3662] | -
acetaldehyde dehydrogenase acetylating | Acetaldehyde + Coenzyme A + Nicotinamide adenine dinucleotide <=> Acetyl CoA + H + Nicotinamide adenine dinucleotide reduced | cytosol | 1.2.1.10 | COBRAProtein710 [lp_0329] or COBRAProtein508 [lp_3662] | -
Formate C acetyltransferase | Coenzyme A + Pyruvate <=> Acetyl CoA + Formate | cytosol | 2.3.1.54 | (COBRAProtein16 [lp_2598] and COBRAProtein15 [lp_2596]) or (COBRAProtein18 [lp_3314] and COBRAProtein17 [lp_3313]) | -
apolipoprotein N acyl transferase | Acetyl CoA + H2O + 2 3 4 5 Tetrahydrodipicolinate <=> N Acetyl L 2 amino 6 oxopimelate + Coenzyme A | cytosol | 2.3.1.-, 2.3.1.89 | COBRAProtein269 [lp_2264] | -
glucosamine 1 phosphate N acetyltransferase | Acetyl CoA + D Glucosamine 1 phosphate => N Acetyl D glucosamine 1 phosphate + Coenzyme A + H | cytosol | 2.3.1.157, 2.3.1.4 | COBRAProtein420 [lp_0467] | -
UDP N acetylglucosamine diphosphorylase | N Acetyl D glucosamine 1 phosphate + H + UTP => Diphosphate + UDP N acetyl D glucosamine | cytosol | 2.7.7.23 | COBRAProtein420 [lp_0467] | -
UDP N acetylglucosamineundecaprenylphosphate N acetylglucosamine 1 phosphate transferase | UDP N acetyl D glucosamine + Undecaprenyl phosphate => UMP + Undecaprenyl diphospho N acetyl glucosamine | cytosol | - | COBRAProtein438 [lp_0730] | -
CPS synthase complex LPL specific | 2 dTDP 6 deoxy L mannose + 4 H2O + UDPglucose + UDPgalactose <=> capsular polysaccharide linkage unit LPL specific + 2 dTDP + 5 H + UDP + UMP | cytosol | - | (COBRAProtein88 [lp_1197] and COBRAProtein90 [lp_1199] and COBRAProtein89 [lp_1198] and COBRAProtein96 [lp_1206] and COBRAProtein91 [lp_1201] and COBRAProtein93 [lp_1203] and COBRAProtein92 [lp_1202] and COBRAProtein95 [lp_1205] and COBRAProtein94 [lp_1204]) or (COBRAProtein87 [lp_1185] and COBRAProtein79 [lp_1177] and COBRAProtein81 [lp_1179] and COBRAProtein80 [lp_1178] and COBRAProtein84 [lp_1182] and COBRAProtein85 [lp_1183] and COBRAProtein82 [lp_1180] and COBRAProtein83 [lp_1181] and COBRAProtein86 [lp_1184]) or (COBRAProtein113 [lp_2107] and COBRAProtein112 [lp_2106] and COBRAProtein111 [lp_2104] and COBRAProtein110 [lp_2103] and COBRAProtein109 [lp_2102] and COBRAProtein108 [lp_2101] and COBRAProtein107 [lp_2100] and COBRAProtein114 [lp_2108] and COBRAProtein106 [lp_2099]) or (COBRAProtein101 [lp_1222] and COBRAProtein100 [lp_1221] and COBRAProtein99 [lp_1220] and COBRAProtein105 [lp_1227] and COBRAProtein104 [lp_1226] and COBRAProtein103 [lp_1225] and COBRAProtein102 [lp_1224] and COBRAProtein98 [lp_1216] and COBRAProtein97 [lp_1215]) | -
dTMP kinase | ATP + dTMP <=> ADP + dTDP | cytosol | 2.7.4.12, 2.7.4.13, 2.7.4.9 | COBRAProtein56 [lp_0703] | -
CPS synthase complex LPL specific | dTDP 6 deoxy L mannose + 5 H2O + 2 UDPglucose + 2 UDPgalactose <=> capsular polysaccharide linkage unit LPL specific + dTDP + 6 H + 3 UDP + UMP | cytosol | - | (COBRAProtein88 [lp_1197] and COBRAProtein90 [lp_1199] and COBRAProtein89 [lp_1198] and COBRAProtein96 [lp_1206] and COBRAProtein91 [lp_1201] and COBRAProtein93 [lp_1203] and COBRAProtein92 [lp_1202] and COBRAProtein95 [lp_1205] and COBRAProtein94 [lp_1204]) or (COBRAProtein87 [lp_1185] and COBRAProtein79 [lp_1177] and COBRAProtein81 [lp_1179] and COBRAProtein80 [lp_1178] and COBRAProtein84 [lp_1182] and COBRAProtein85 [lp_1183] and COBRAProtein82 [lp_1180] and COBRAProtein83 [lp_1181] and COBRAProtein86 [lp_1184]) or (COBRAProtein113 [lp_2107] and COBRAProtein112 [lp_2106] and COBRAProtein111 [lp_2104] and COBRAProtein110 [lp_2103] and COBRAProtein109 [lp_2102] and COBRAProtein108 [lp_2101] and COBRAProtein107 [lp_2100] and COBRAProtein114 [lp_2108] and COBRAProtein106 [lp_2099]) or (COBRAProtein101 [lp_1222] and COBRAProtein100 [lp_1221] and COBRAProtein99 [lp_1220] and COBRAProtein105 [lp_1227] and COBRAProtein104 [lp_1226] and COBRAProtein103 [lp_1225] and COBRAProtein102 [lp_1224] and COBRAProtein98 [lp_1216] and COBRAProtein97 [lp_1215]) | -
uridylate kinase UMP | ATP + UMP => ADP + UDP | cytosol | 2.7.4.14, 2.7.4.22, 2.7.4.4 | COBRAProtein592 [lp_2053] | -
N acetylglucosaminyldiphospho undecaprenol N acetyl beta D mannosaminyltransferase | UDP N acetyl D mannosamine + Undecaprenyl diphospho N acetyl glucosamine => H + UDP + Undecaprenyl diphospho N acetylglucosamine N acetylmannosamine | cytosol | - | COBRAProtein555 [lp_0564] | -
UDP N acetylglucosamine N acetylmuramyl pentapeptide pyrophosphoryl undecaprenol N acetylglucosamine transferase | UDP N acetyl D glucosamine + Undecaprenyl diphospho N acetylmuramoyl L alanyl D glutamyl meso 2 6 diaminopimeloyl D alanyl D lactate => H + Undecaprenyl diphospho N acetylmuramoyl N acetylglucosamine L alanyl D glutamyl meso 2 6 diaminopimeloyl D alanyl D lactate + UDP | cytosol | - | COBRAProtein243 [lp_2196] | -
peptidoglycan glycosyltransferase | Undecaprenyl diphospho N acetylmuramoyl N acetylglucosamine L alanyl D glutamyl meso 2 6 diaminopimeloyl D alanyl D lactate => peptidoglycan with D lac as C terminal residue to form pentadepsipeptide + Undecaprenyl diphosphate | cytosol | - | (COBRAProtein371 [lp_1413] and COBRAProtein372 [lp_1568] and COBRAProtein373 [lp_1751]) or (COBRAProtein371 [lp_1413] and COBRAProtein374 [lp_2200] and COBRAProtein373 [lp_1751]) | -
UDP N acetylglucosamine 2 epimerase | UDP N acetyl D glucosamine <=> UDP N acetyl D mannosamine | cytosol | 5.1.3.14 | COBRAProtein548 [lp_1173] | -
UDP N acetylglucosamine 1 carboxyvinyltransferase | Phosphoenolpyruvate + UDP N acetyl D glucosamine => Phosphate + UDP N acetyl 3 O 1 carboxyvinyl D glucosamine | cytosol | 2.5.1.7 | COBRAProtein553 [lp_0510] or COBRAProtein554 [lp_2361] | -
UDP N acetylenolpyruvoylglucosamine reductase | H + Nicotinamide adenine dinucleotide phosphate reduced + UDP N acetyl 3 O 1 carboxyvinyl D glucosamine => Nicotinamide adenine dinucleotide phosphate + UDP N acetylmuramate | cytosol | 1.3.1.98 | COBRAProtein535 [lp_0814] | -
UDP N acetylmuramoyl L alanine synthetase | L Alanine + ATP + UDP N acetylmuramate => ADP + H + Phosphate + UDP N acetylmuramoyl L alanine | cytosol | 6.3.2.8 | COBRAProtein360 [lp_1462] | -
UDP N acetylmuramoyl L alanyl D glutamate synthetase | ATP + D Glutamate + UDP N acetylmuramoyl L alanine => ADP + H + Phosphate + UDP N acetylmuramoyl L alanyl D glutamate | cytosol | 6.3.2.9 | COBRAProtein369 [lp_2197] | -
UDP N acetylmuramoyl L alanyl D glutamyl meso 2 6 diaminopimelate synthetase | meso 2 6 Diaminoheptanedioate + ATP + UDP N acetylmuramoyl L alanyl D glutamate => ADP + H + Phosphate + UDP N acetylmuramoyl L alanyl D gamma glutamyl meso 2 6 diaminopimelate | cytosol | 6.3.2.13 | COBRAProtein515 [lp_0977] | -
UDP N acetylmuramoyl L alanyl D glutamyl meso 2 6 diaminopimeloyl D alanyl D lactate synthetase | D Alanyl D lactate + ATP + UDP N acetylmuramoyl L alanyl D gamma glutamyl meso 2 6 diaminopimelate => ADP + H + Phosphate + UDP N acetylmuramoyl L alanyl D glutamyl meso 2 6 diaminopimeloyl D alanyl D lactate | cytosol | - | COBRAProtein456 [lp_0518] | -
phospho N acetylmuramoyl pentapeptide transferase meso 2 6 diaminopimelate | Undecaprenyl phosphate + UDP N acetylmuramoyl L alanyl D glutamyl meso 2 6 diaminopimeloyl D alanyl D lactate => Undecaprenyl diphospho N acetylmuramoyl L alanyl D glutamyl meso 2 6 diaminopimeloyl D alanyl D lactate + UMP | cytosol | - | COBRAProtein447 [lp_2199] | -
glutathione synthase | ATP + gamma L Glutamyl L cysteine + Glycine => ADP + Reduced glutathione + H + Phosphate | cytosol | 6.3.2.3 | COBRAProtein560 [lp_2336] | -
glutathione peroxidase | 2 Reduced glutathione + Hydrogen peroxide => Oxidized glutathione + 2 H2O | cytosol | 1.11.1.9 | COBRAProtein307 [lp_0220] | -
phosphoribosylglycinamide synthetase | ATP + Glycine + 5 Phospho beta D ribosylamine => ADP + N1 5 Phospho D ribosyl glycinamide + H + Phosphate | cytosol | 6.3.4.13 | COBRAProtein290 [lp_2719] | -
glycine hydroxymethyltransferase | L Serine + 5 6 7 8 Tetrahydrofolate <=> Glycine + H2O + 5 10 Methylenetetrahydrofolate | cytosol | 2.1.2.1 | COBRAProtein706 [lp_2375] | -
thymidylate synthase | dUMP + 5 10 Methylenetetrahydrofolate => 7 8 Dihydrofolate + dTMP | cytosol | 2.1.1.45 | COBRAProtein171 [lp_1870] | -
alanine racemase | L Alanine <=> D Alanine | cytosol | 5.1.1.1 | COBRAProtein118 [lp_0523] | -
D alanine D lactate ligase reversible | D Alanine + ATP + D Lactate <=> ADP + D Alanyl D lactate + Phosphate | cytosol | - | COBRAProtein123 [lp_2345] | -
D Alanine ribitol teichoic acid ligase | teichoic acid containing ribitol P + 25 D Alanine + 25 ATP => ribitol teichoic acid n25 with D Ala substitutions + 25 ADP + 25 Phosphate | cytosol | - | (COBRAProtein55 [lp_2019] and COBRAProtein54 [lp_2018] and COBRAProtein51 [lp_1406] and COBRAProtein52 [lp_2016]) or (COBRAProtein55 [lp_2019] and COBRAProtein54 [lp_2018] and COBRAProtein53 [lp_2017] and COBRAProtein52 [lp_2016]) | -
alanine transaminase | L Alanine + Pyridoxal <=> H + Pyridoxamine + Pyruvate | cytosol | - | - | -
pyridoxal kinase Pyridoxamine | ATP + Pyridoxamine => ADP + H + Pyridoxamine 5 phosphate | cytosol | 2.7.1.35 | COBRAProtein242 [lp_0863] | -
hypothetical enzyme | H2O + Pyridoxamine 5 phosphate => Phosphate + Pyridoxamine | cytosol | 3.1.3.74 | - | -
acetolactate synthase Also catalyzes ACHBS | H + 2 Pyruvate => S 2 Acetolactate + CO2 | cytosol | 2.2.1.6 | COBRAProtein140 [lp_1005] | -
acetolactate decarboxylase | S 2 Acetolactate + H => R Acetoin + CO2 | cytosol | 4.1.1.5 | COBRAProtein716 [lp_2030] | -
dihydrodipicolinate synthase | L Aspartate 4 semialdehyde + Pyruvate => 2 3 Dihydrodipicolinate + 2 H2O + H | cytosol | - | COBRAProtein608 [lp_2123] or COBRAProtein609 [lp_2685] | -
dihydrodipicolinate reductase NADPH | 2 3 Dihydrodipicolinate + H + Nicotinamide adenine dinucleotide phosphate reduced => Nicotinamide adenine dinucleotide phosphate + 2 3 4 5 Tetrahydrodipicolinate | cytosol | 1.3.1.26 | COBRAProtein182 [lp_1874] | -
tetrahydropicolinate succinylase | H2O + Succinyl CoA + 2 3 4 5 Tetrahydrodipicolinate => Coenzyme A + N Succinyl 2 L amino 6 oxoheptanedioate | cytosol | 2.3.1.117 | COBRAProtein269 [lp_2264] | -
tryptophan synthase indoleglycerol phosphate | C 3 Indolyl glycerol 3 phosphate + L Serine => Glyceraldehyde 3 phosphate + H2O + L Tryptophan | cytosol | 4.2.1.20 | COBRAProtein304 [lp_1658] or COBRAProtein303 [lp_1657] | -
leucine transaminase | 2 Oxoglutarate + L Leucine <=> 4 Methyl 2 oxopentanoate + L Glutamate | cytosol | 2.6.1.42, 2.6.1.6, 2.6.1.67 | COBRAProtein283 [lp_2390] | -
L 2 hydroxyisocaproate dehydrogenase | 4 Methyl 2 oxopentanoate + H + Nicotinamide adenine dinucleotide reduced <=> L 2 hydroxyisocaproate + Nicotinamide adenine dinucleotide | cytosol | - | COBRAProtein709 [lp_2349] or COBRAProtein707 [lp_0350] or COBRAProtein708 [lp_1245] | -
enolase | D Glycerate 2 phosphate <=> H2O + Phosphoenolpyruvate | cytosol | 4.2.1.11 | COBRAProtein230 [lp_0792] or COBRAProtein231 [lp_1920] | -
pyruvate kinase | ADP + H + Phosphoenolpyruvate => ATP + Pyruvate | cytosol | 2.7.1.40 | COBRAProtein615 [lp_1897] | -
malic enzyme NAD | L Malate + Nicotinamide adenine dinucleotide => CO2 + Nicotinamide adenine dinucleotide reduced + Pyruvate | cytosol | 1.1.1.38, 1.1.1.39 | COBRAProtein362 [lp_1105] | -
malolactic enzyme | H + L Malate => CO2 + L Lactate | cytosol | - | COBRAProtein363 [lp_1118] | -
L lactate oxidase | L Lactate + O2 => Hydrogen peroxide + Pyruvate | cytosol | - | COBRAProtein573 [lp_3586] | -
fumarate reductase NADH | Fumarate + H + Nicotinamide adenine dinucleotide reduced <=> Nicotinamide adenine dinucleotide + Succinate | cytosol | - | - | -
argininosuccinate lyase | N omega L Arginino succinate <=> L Arginine + Fumarate | cytosol | 4.3.2.1 | COBRAProtein689 [lp_0776] | -
menaquinol oxidase 71 protons | 2 H [cytosol] + Menaquinol 7 [cytosol] + 0.5 O2 [cytosol] => H2O [cytosol] + 2 H [extracellular space] + Menaquinone 7 [cytosol] | several | - | COBRAProtein650 [lp_1128] and COBRAProtein648 [lp_1125] and COBRAProtein649 [lp_1126] and COBRAProtein651 [lp_1129] | - Closed in the default model.
NADH dehydrogenase Menaquinone 7 no proton | H + Menaquinone 7 + Nicotinamide adenine dinucleotide reduced => Menaquinol 7 + Nicotinamide adenine dinucleotide | cytosol | - | COBRAProtein671 [lp_1069] or COBRAProtein670 [lp_0313] | -
GMP synthase glutamine hydrolysing | ATP + L Glutamine + H2O + Xanthosine 5 phosphate => AMP + L Glutamate + GMP + 2 H + Diphosphate | cytosol | 6.3.5.2 | COBRAProtein316 [lp_0914] | -
GMP reductase | GMP + 2 H + Nicotinamide adenine dinucleotide phosphate reduced => IMP + Nicotinamide adenine dinucleotide phosphate + Ammonium | cytosol | 1.7.1.7 | COBRAProtein256 [lp_3271] | -
IMP dehydrogenase | H2O + IMP + Nicotinamide adenine dinucleotide => H + Nicotinamide adenine dinucleotide reduced + Xanthosine 5 phosphate | cytosol | 1.1.1.205 | COBRAProtein370 [lp_3194] | -
adenylosuccinate synthetase | L Aspartate + GTP + IMP => N6 1 2 Dicarboxyethyl AMP + GDP + 2 H + Phosphate | cytosol | 6.3.4.4 | COBRAProtein416 [lp_3270] | -
adenylosuccinate lyase | N6 1 2 Dicarboxyethyl AMP => AMP + Fumarate | cytosol | 4.3.2.2 | COBRAProtein491 [lp_3269] | -
guanylate kinase GMPATP | ATP + GMP <=> ADP + GDP | cytosol | 2.7.4.8 | COBRAProtein477 [lp_0866] or COBRAProtein478 [lp_1612] | -
guanylate kinase GMPdATP | dATP + GMP <=> dADP + GDP | cytosol | 2.7.4.8 | COBRAProtein477 [lp_0866] or COBRAProtein478 [lp_1612] | -
carbamoyl phosphate synthase glutamine hydrolysing | 2 ATP + L Glutamine + H2O + Bicarbonate => 2 ADP + Carbamoyl phosphate + L Glutamate + 2 H + Phosphate | cytosol | 6.3.5.5 | (COBRAProtein589 [lp_0527] and COBRAProtein588 [lp_0526]) or (COBRAProtein591 [lp_2701] and COBRAProtein590 [lp_2700]) | -
aspartate carbamoyltransferase | L Aspartate + Carbamoyl phosphate => N Carbamoyl L aspartate + H + Phosphate | cytosol | 2.1.3.2 | COBRAProtein658 [lp_2703] | -
dihydroorotase | S Dihydroorotate + H2O <=> N Carbamoyl L aspartate + H | cytosol | 3.5.2.3 | COBRAProtein356 [lp_2702] | -
asparagine synthase glutamine hydrolysing | L Aspartate + ATP + L Glutamine + H2O => AMP + L Asparagine + L Glutamate + H + Diphosphate | cytosol | 6.3.5.4 | COBRAProtein613 [lp_3085] or COBRAProtein612 [lp_0980] | -
L asparaginase | L Asparagine + H2O => L Aspartate + Ammonium | cytosol | 3.5.1.1, 3.5.1.38, 3.5.5.4 | COBRAProtein14 [lp_2738] | -
aspartate 1 decarboxylase | L Aspartate + H => beta Alanine + CO2 | cytosol | 4.1.1.11, 4.1.1.15 | COBRAProtein138 [lp_0579] | -
argininosuccinate synthase | L Aspartate + ATP + L Citrulline => AMP + N omega L Arginino succinate + H + Diphosphate | cytosol | 6.3.4.5 | COBRAProtein684 [lp_0775] | -
aspartase racemase | D Aspartate <=> L Aspartate | cytosol | 5.1.1.13 | COBRAProtein714 [lp_1523] | -
aspartate kinase | L Aspartate + ATP <=> 4 Phospho L aspartate + ADP | cytosol | 2.7.2.4 | COBRAProtein549 [lp_0979] or COBRAProtein550 [lp_2308] | -
aspartate semialdehyde dehydrogenase | L Aspartate 4 semialdehyde + Nicotinamide adenine dinucleotide phosphate + Phosphate <=> 4 Phospho L aspartate + H + Nicotinamide adenine dinucleotide phosphate reduced | cytosol | 1.2.1.11 | COBRAProtein352 [lp_1346] or COBRAProtein353 [lp_2570] | -
glutamine phosphoribosyldiphosphate amidotransferase | L Glutamine + H2O + 5 Phospho alpha D ribose 1 diphosphate => L Glutamate + Diphosphate + 5 Phospho beta D ribosylamine | cytosol | 2.4.2.14 | COBRAProtein676 [lp_2723] | -
4 aminobutyrate transaminase | 4 Aminobutanoate + 2 Oxoglutarate => L Glutamate + Succinic semialdehyde | cytosol | 2.6.1.19 | COBRAProtein263 [lp_1721] | -
succinate semialdehyde dehydrogenase NADP | H2O + Nicotinamide adenine dinucleotide phosphate + Succinic semialdehyde => 2 H + Nicotinamide adenine dinucleotide phosphate reduced + Succinate | cytosol | 1.2.1.16, 1.2.1.79 | COBRAProtein279 [lp_3092] | -
succinate semialdehyde dehydrogenase NAD | H2O + Nicotinamide adenine dinucleotide + Succinic semialdehyde => 2 H + Nicotinamide adenine dinucleotide reduced + Succinate | cytosol | 1.2.1.16, 1.2.1.24 | COBRAProtein279 [lp_3092] | -
histidinol phosphatase | H2O + L Histidinol phosphate => L Histidinol + Phosphate | cytosol | 3.1.3.15 | COBRAProtein165 [lp_2563] or COBRAProtein164 [lp_2558] | -
histidinol dehydrogenase | H2O + L Histidinol + 2 Nicotinamide adenine dinucleotide => 3 H + L Histidine + 2 Nicotinamide adenine dinucleotide reduced | cytosol | 1.1.1.23 | COBRAProtein417 [lp_2559] | -
aryl alcohol dehydrogenase | H + Nicotinamide adenine dinucleotide reduced + Phenylacetaldehyde <=> Nicotinamide adenine dinucleotide + Phenylethyl alcohol | cytosol | - | COBRAProtein50 [lp_3054] | -
succinyl diaminopimelate desuccinylase | H2O + N Succinyl LL 2 6 diaminoheptanedioate => LL 2 6 Diaminoheptanedioate + Succinate | cytosol | 3.5.1.18 | COBRAProtein61 [lp_2855] or COBRAProtein60 [lp_1923] | -
diaminopimelate epimerase | LL 2 6 Diaminoheptanedioate <=> meso 2 6 Diaminoheptanedioate | cytosol | 5.1.1.7 | COBRAProtein391 [lp_2185] | -
diaminopimelate decarboxylase | meso 2 6 Diaminoheptanedioate + H => CO2 + L Lysine | cytosol | 4.1.1.20 | COBRAProtein480 [lp_1713] | -
prephenate dehydrogenase | Nicotinamide adenine dinucleotide + Prephenate => 3 4 Hydroxyphenyl pyruvate + CO2 + Nicotinamide adenine dinucleotide reduced | cytosol | 1.3.1.12 | COBRAProtein542 [lp_2034] | -
L ribulokinase ribitol | ATP + Ribitol => ADP + H + D Ribitol 5 phosphate | cytosol | - | COBRAProtein116 [lp_3556] | -
ribitol 5 phosphate 2 dehydrogenase NADP | Nicotinamide adenine dinucleotide phosphate + D Ribitol 5 phosphate <=> H + Nicotinamide adenine dinucleotide phosphate reduced + D Ribulose 5 phosphate | cytosol | - | COBRAProtein698 [lp_1817] | -
3 4 Dihydroxy 2 butanone 4 phosphate | D Ribulose 5 phosphate => 3 4 dihydroxy 2 butanone 4 phosphate + Formate + H | cytosol | 4.1.99.12 | COBRAProtein346 [lp_1437] | -
ribulose 5 phosphate 3 epimerase | D Ribulose 5 phosphate <=> D Xylulose 5 phosphate | cytosol | 5.1.3.1 | COBRAProtein601 [lp_1621] | -